One subsystem of EMBL GEMs Bacillus thermoamylovorans 1A1, a genome-scale metabolic model of Bacillus thermoamylovorans 1A1: 5 reactions and 2 genes.
The model file names no subsystems; reactions are grouped by the subsystem or pathway that their identifiers have in BiGG, VMH, KEGG or MetaCyc, so a group may be only a fragment of its pathway.

1. Allantoinase, EC 3.5.2.5
   Allantoin + H2O -> Allantoate + H+  (cytosol)
   Genes: WP_034773035.1

2. Nitrate reductase (Ubiquinol-8)
   Ubiquinol-8 [cytosol] + Nitrate [periplasm] -> Ubiquinone-8 [cytosol] + H2O [periplasm] + Nitrite [periplasm]

3. Nitric oxide dioxygenase, EC 1.14.12.17
   NADH + 2 Nitric oxide + 2 O2 -> H+ + NAD+ + 2 Nitrate  (cytosol)
   Genes: WP_034771890.1

4. Nitric oxide dioxygenase, EC 1.14.12.17
   NADPH + 2 Nitric oxide + 2 O2 -> H+ + NADP+ + 2 Nitrate  (cytosol)
   Genes: WP_034771890.1

5. Ureidoglycolate hydrolase, EC 3.5.3.19
   2 H+ + H2O + (-)-Ureidoglycolate -> CO2 + Glyoxylate + 2 Ammonium  (cytosol)

Genes: WP_034773035.1, WP_034771890.1

Subsystem: Nitrogen metabolism